A KEGG organism pathway
Organism: Bacillus mycoides ATCC 6462 (Prokaryotes > Bacteria > Bacilli > Bacillus) (part 1 of 2)
Projected from a reference pathway through KEGG orthologs, so not all of it need apply to this organism.

## Reaction sequence 1
(1) beta-D-Glucose 6-phosphate <=> D-Glucono-1,5-lactone 6-phosphate. beta-D-Glucose 6-phosphate + NADP+ <=> D-Glucono-1,5-lactone 6-phosphate + NADPH + H+ (R02736, EC 1.1.1.363, 1.1.1.49). Catalysed by glucose-6-phosphate 1-dehydrogenase: zwf (BG05_2623). Alternatively: beta-D-Glucose 6-phosphate + NAD+ <=> D-Glucono-1,5-lactone 6-phosphate + NADH + H+ (R10907, EC 1.1.1.363). Catalysed by glucose-6-phosphate 1-dehydrogenase: zwf.
(2) D-Glucono-1,5-lactone 6-phosphate <=> 6-Phospho-D-gluconate. D-Glucono-1,5-lactone 6-phosphate + H2O <=> 6-Phospho-D-gluconate (R02035, EC 3.1.1.31). Catalysed by 6-phosphogluconolactonase: BG05_2283, BG05_2627, BG05_3011.
(3) 6-Phospho-D-gluconate <=> D-Ribulose 5-phosphate. 6-Phospho-D-gluconate + NADP+ <=> D-Ribulose 5-phosphate + CO2 + NADPH + H+ (R01528, EC 1.1.1.44). Catalysed by 6-phosphogluconate dehydrogenase: gnd (BG05_2624), gnd (BG05_3766). Alternatively: 6-Phospho-D-gluconate + NAD+ <=> D-Ribulose 5-phosphate + CO2 + NADH + H+ (R10221, EC 1.1.1.343). Catalysed by 6-phosphogluconate dehydrogenase: gnd.
(4) D-Ribulose 5-phosphate <=> D-Xylulose 5-phosphate (R01529, EC 5.1.3.1). Catalysed by ribulose-phosphate 3-epimerase: rpe (BG05_2164).
(5) From the product of step 3: D-Ribulose 5-phosphate <=> D-Ribose 5-phosphate. D-Ribose 5-phosphate <=> D-Ribulose 5-phosphate (R01056, EC 5.3.1.6). Catalysed by ribose 5-phosphate isomerase A: rpiA (BG05_3230); ribose 5-phosphate isomerase B: rpiB (BG05_686).
(6) D-Ribose 5-phosphate + D-Xylulose 5-phosphate <=> Sedoheptulose 7-phosphate + D-Glyceraldehyde 3-phosphate. Sedoheptulose 7-phosphate + D-Glyceraldehyde 3-phosphate <=> D-Ribose 5-phosphate + D-Xylulose 5-phosphate (R01641, EC 2.2.1.1). Catalysed by transketolase: tkt (BG05_2341).
(7) Sedoheptulose 7-phosphate + D-Glyceraldehyde 3-phosphate <=> D-Erythrose 4-phosphate + D-Fructose 6-phosphate (R08575, EC 2.2.1.2). Catalysed by transaldolase: fsa (BG05_2625), fsa (BG05_5256).
(8) D-Erythrose 4-phosphate + D-Xylulose 5-phosphate <=> D-Fructose 6-phosphate + D-Glyceraldehyde 3-phosphate. D-Fructose 6-phosphate + D-Glyceraldehyde 3-phosphate <=> D-Erythrose 4-phosphate + D-Xylulose 5-phosphate (R01067, EC 2.2.1.1). Catalysed by transketolase: tkt.
(9) D-Fructose 6-phosphate <=> alpha-D-Glucose 6-phosphate. alpha-D-Glucose 6-phosphate <=> D-Fructose 6-phosphate (R13199, EC 5.3.1.9). Catalysed by glucose-6-phosphate isomerase: pgi (BG05_1122).
(10) alpha-D-Glucose 6-phosphate <=> beta-D-Glucose 6-phosphate (R02739, EC 5.3.1.9). Catalysed by glucose-6-phosphate isomerase: pgi.

## Reaction sequence 2 (genes listed for only part of it)
(1) Oxaloacetate + Propanoyl-CoA <=> 2-Methylcitrate. 2-Methylcitrate + CoA <=> Propanoyl-CoA + Oxaloacetate + H2O (R00931, EC 2.3.3.5). Catalysed by 2-methylcitrate synthase: citZ (BG05_1446).
(2) 2-Methylcitrate <=> 2-Methyl-trans-aconitate. Reaction R11263. No gene is listed for this step.
(3) 2-Methyl-trans-aconitate <=> (Z)-But-2-ene-1,2,3-tricarboxylate. Reaction R11264. No gene is listed for this step.
Alternative to steps 2-3: 2-Methylcitrate <=> (Z)-But-2-ene-1,2,3-tricarboxylate. 2-Methylcitrate <=> (Z)-But-2-ene-1,2,3-tricarboxylate + H2O (R04424, EC 4.2.1.79). Catalysed by 2-methylcitrate dehydratase: prpD (BG05_3708).
(4) (Z)-But-2-ene-1,2,3-tricarboxylate <=> (2S,3R)-3-Hydroxybutane-1,2,3-tricarboxylate. (2S,3R)-3-Hydroxybutane-1,2,3-tricarboxylate <=> (Z)-But-2-ene-1,2,3-tricarboxylate + H2O (R04425, EC 4.2.1.99). Catalysed by aconitate hydratase A / 2-methylisocitrate dehydratase: acnA (BG05_2415).
(5) (2S,3R)-3-Hydroxybutane-1,2,3-tricarboxylate <=> Succinate. (2S,3R)-3-Hydroxybutane-1,2,3-tricarboxylate <=> Pyruvate + Succinate (R00409, EC 4.1.3.30). Catalysed by isocitrate/methylisocitrate lyase: aceA (BG05_4764); methylisocitrate lyase: prpB (BG05_3707).
(6) Succinate <=> Fumarate. Quinone + Succinate <=> Hydroquinone + Fumarate (R02164, EC 1.3.5.1). Catalysed by succinate dehydrogenase flavoprotein subunit: sdhA (BG05_1527); succinate dehydrogenase iron-sulfur subunit: BG05_1528; succinate dehydrogenase cytochrome b subunit: sdhC (BG05_1526).
(7) Fumarate <=> (S)-Malate. (S)-Malate <=> Fumarate + H2O (R01082, EC 4.2.1.2). Catalysed by fumarate hydratase, class I: BG05_44; fumarate hydratase, class II: fumC (BG05_4207).
(8) (S)-Malate <=> Oxaloacetate. (S)-Malate + NAD+ <=> Oxaloacetate + NADH + H+ (R00342, EC 1.1.1.37). Catalysed by malate dehydrogenase: mdh (BG05_1448). Alternatively: (S)-Malate + Quinone <=> Oxaloacetate + Hydroquinone (R00361, EC 1.1.5.4). Catalysed by malate dehydrogenase (quinone): mqo (BG05_3053).

## Reaction sequence 3
(1) Acetyl-CoA <=> Acetyl phosphate. Acetyl-CoA + Orthophosphate <=> CoA + Acetyl phosphate (R00230, EC 2.3.1.8). Catalysed by phosphate acetyltransferase: pta (BG05_622).
(2) Acetyl phosphate <=> Acetate. ATP + Acetate <=> ADP + Acetyl phosphate (R00315, EC 2.7.2.1). Catalysed by acetate kinase: ackA (BG05_1401).

## Reaction sequence 4 (genes listed for only part of it)
(1) CO2 + D-Ribulose 1,5-bisphosphate <=> 3-Phospho-D-glycerate. Reaction R00024. No gene is listed for this step.
(2) 3-Phospho-D-glycerate <=> 3-Phospho-D-glyceroyl phosphate. ATP + 3-Phospho-D-glycerate <=> ADP + 3-Phospho-D-glyceroyl phosphate (R01512, EC 2.7.2.3). Catalysed by phosphoglycerate kinase: pgk (BG05_920).
(3) 3-Phospho-D-glyceroyl phosphate <=> D-Glyceraldehyde 3-phosphate. D-Glyceraldehyde 3-phosphate + Orthophosphate + NAD+ <=> 3-Phospho-D-glyceroyl phosphate + NADH + H+ (R01061, EC 1.2.1.12, 1.2.1.59). Catalysed by glyceraldehyde 3-phosphate dehydrogenase (phosphorylating): gap (BG05_919); glyceraldehyde-3-phosphate dehydrogenase (NAD(P)+) (phosphorylating): gap (BG05_1458). Alternatively: D-Glyceraldehyde 3-phosphate + Orthophosphate + NADP+ <=> 3-Phospho-D-glyceroyl phosphate + NADPH + H+ (R01063, EC 1.2.1.59). Catalysed by glyceraldehyde-3-phosphate dehydrogenase (NAD(P)+) (phosphorylating): gap.
(4) D-Glyceraldehyde 3-phosphate <=> Glycerone phosphate (R01015, EC 5.3.1.1). Catalysed by triosephosphate isomerase (TIM): tpiA (BG05_921).
(5) D-Glyceraldehyde 3-phosphate + Glycerone phosphate <=> D-Fructose 1,6-bisphosphate. D-Fructose 1,6-bisphosphate <=> Glycerone phosphate + D-Glyceraldehyde 3-phosphate (R01068, EC 4.1.2.13). Catalysed by fructose-bisphosphate aldolase, class II: fba (BG05_667).
(6) D-Fructose 1,6-bisphosphate <=> D-Fructose 6-phosphate. D-Fructose 1,6-bisphosphate + H2O <=> D-Fructose 6-phosphate + Orthophosphate (R00762, EC 3.1.3.11). Catalysed by fructose-1,6-bisphosphatase II: glpX (BG05_1059), glpX (BG05_670).
(7) D-Fructose 6-phosphate + D-Glyceraldehyde 3-phosphate <=> D-Erythrose 4-phosphate + D-Xylulose 5-phosphate. Reaction R01067 (tkt), as in step 8 of reaction sequence 1.
(8) D-Erythrose 4-phosphate + Glycerone phosphate <=> Sedoheptulose 1,7-bisphosphate. Sedoheptulose 1,7-bisphosphate <=> Glycerone phosphate + D-Erythrose 4-phosphate (R01829, EC 4.1.2.13). Catalysed by fructose-bisphosphate aldolase, class II: fba.
(9) From the product of step 7: D-Erythrose 4-phosphate + D-Fructose 6-phosphate <=> Sedoheptulose 7-phosphate + D-Glyceraldehyde 3-phosphate. Reaction R08575 (fsa), as in step 7 of reaction sequence 1.
(10) From the product of step 8: Sedoheptulose 1,7-bisphosphate <=> Sedoheptulose 7-phosphate. Reaction R01845. No gene is listed for this step.
(11) Sedoheptulose 7-phosphate + D-Glyceraldehyde 3-phosphate <=> D-Ribose 5-phosphate + D-Xylulose 5-phosphate. Reaction R01641 (tkt), as in step 6 of reaction sequence 1.
(12) D-Ribose 5-phosphate <=> D-Ribulose 5-phosphate. Reaction R01056 (rpiA, rpiB), as in step 5 of reaction sequence 1.
(13) From the product of step 11: D-Xylulose 5-phosphate <=> D-Ribulose 5-phosphate. Reaction R01529 (rpe), as in step 4 of reaction sequence 1.
(14) D-Ribulose 5-phosphate <=> D-Ribulose 1,5-bisphosphate. Reaction R01523. No gene is listed for this step.

## Reaction sequence 5 (genes listed for only part of it)
(1) Acetyl-CoA <=> Pyruvate. 2 Reduced ferredoxin + Acetyl-CoA + CO2 + 2 H+ <=> 2 Oxidized ferredoxin + Pyruvate + CoA (R01196, EC 1.2.7.11). Catalysed by 2-oxoglutarate/2-oxoacid ferredoxin oxidoreductase subunit alpha: BG05_2249; 2-oxoglutarate/2-oxoacid ferredoxin oxidoreductase subunit beta: BG05_2250.
(2) Pyruvate <=> Phosphoenolpyruvate. Reaction R00199 or R00206. No gene is listed for this step.
(3) Phosphoenolpyruvate <=> Oxaloacetate. Reaction R00345. No gene is listed for this step.
Alternative to steps 2-3: Pyruvate <=> Oxaloacetate. ATP + Pyruvate + HCO3- <=> ADP + Orthophosphate + Oxaloacetate (R00344, EC 6.4.1.1). Catalysed by pyruvate carboxylase: pyc (BG05_2078).
(4) Oxaloacetate <=> (S)-Malate. Reaction R00342 (mdh), as in step 8 of reaction sequence 2.
(5) (S)-Malate <=> Fumarate. Reaction R01082 (BG05_44, fumC), as in step 7 of reaction sequence 2.
(6) Fumarate <=> Succinate. Reaction R02164 (sdhA, BG05_1528, sdhC), as in step 6 of reaction sequence 2.
(7) Succinate <=> Succinyl-CoA. ATP + Succinate + CoA <=> ADP + Orthophosphate + Succinyl-CoA (R00405, EC 6.2.1.5). Catalysed by succinyl-CoA synthetase alpha subunit: sucD (BG05_2189); succinyl-CoA synthetase beta subunit: sucC (BG05_2188).
(8) Succinyl-CoA <=> 2-Oxoglutarate. 2 Reduced ferredoxin + Succinyl-CoA + CO2 + 2 H+ <=> 2 Oxidized ferredoxin + 2-Oxoglutarate + CoA (R01197, EC 1.2.7.11, 1.2.7.3). Catalysed by 2-oxoglutarate/2-oxoacid ferredoxin oxidoreductase subunit alpha: BG05_2249; 2-oxoglutarate/2-oxoacid ferredoxin oxidoreductase subunit beta: BG05_2250.
(9) 2-Oxoglutarate <=> Isocitrate. Isocitrate + NADP+ <=> 2-Oxoglutarate + CO2 + NADPH + H+ (R00267, EC 1.1.1.42). Catalysed by isocitrate dehydrogenase: icd (BG05_1447).
(10) Isocitrate <=> cis-Aconitate. Isocitrate <=> cis-Aconitate + H2O (R01900, EC 4.2.1.3). Catalysed by aconitate hydratase: acnA.
(11) cis-Aconitate <=> Citrate. Citrate <=> cis-Aconitate + H2O (R01325, EC 4.2.1.3). Catalysed by aconitate hydratase: acnA.
(12) Citrate <=> (3S)-Citryl-CoA. Reaction R01322. No gene is listed for this step.
(13) (3S)-Citryl-CoA <=> Oxaloacetate + Acetyl-CoA. Reaction R00354. No gene is listed for this step.

## Reaction sequence 6 (genes listed for only part of it)
(1) L-Lysine <=> 5-Aminopentanamide. Reaction R00449. No gene is listed for this step.
(2) 5-Aminopentanamide <=> 5-Aminopentanoate. Reaction R02273. No gene is listed for this step.
(3) 5-Aminopentanoate <=> 5-Oxopentanoate. 5-Aminopentanoate + 2-Oxoglutarate <=> 5-Oxopentanoate + L-Glutamate (R02274, EC 2.6.1.48). Catalysed by 4-aminobutyrate aminotransferase / (S)-3-amino-2-methylpropionate transaminase / 5-aminovalerate transaminase: gabT (BG05_144), gabT (BG05_3619).
(4) 5-Oxopentanoate <=> Glutarate. 5-Oxopentanoate + NAD+ + H2O <=> Glutarate + NADH + H+ (R02401, EC 1.2.1.20). Catalysed by succinate-semialdehyde dehydrogenase / glutarate-semialdehyde dehydrogenase: BG05_142.
(5) Glutarate + 2-Oxoglutarate <=> (S)-2-Hydroxyglutarate + Succinate. Glutarate + 2-Oxoglutarate + Oxygen <=> (S)-2-Hydroxyglutarate + Succinate + CO2 (R12216, EC 1.14.11.64). Catalysed by glutarate dioxygenase: csiD (BG05_5008).
(6) (S)-2-Hydroxyglutarate <=> 2-Oxoglutarate. (S)-2-Hydroxyglutarate + Quinone <=> 2-Oxoglutarate + Hydroquinone (R12217, EC 1.1.5.13). Catalysed by (S)-2-hydroxyglutarate dehydrogenase: BG05_5007.
(7) From the product of step 4: Glutarate <=> Glutaryl-CoA. Reaction R13035. No gene is listed for this step.
(8) Glutaryl-CoA <=> Crotonoyl-CoA. Reaction R02488. No gene is listed for this step.
(9) Crotonoyl-CoA <=> (S)-3-Hydroxybutanoyl-CoA. (S)-3-Hydroxybutanoyl-CoA <=> Crotonoyl-CoA + H2O (R03026, EC 4.2.1.17). Catalysed by enoyl-CoA hydratase: BG05_1520.
(10) (S)-3-Hydroxybutanoyl-CoA <=> Acetoacetyl-CoA. (S)-3-Hydroxybutanoyl-CoA + NAD+ <=> Acetoacetyl-CoA + NADH + H+ (R01975, EC 1.1.1.35). Catalysed by 3-hydroxyacyl-CoA dehydrogenase: BG05_1015.
(11) Acetoacetyl-CoA <=> Acetyl-CoA. 2 Acetyl-CoA <=> CoA + Acetoacetyl-CoA (R00238, EC 2.3.1.16, 2.3.1.9). Catalysed by acetyl-CoA C-acetyltransferase: thlA (BG05_1999), BG05_2404, BG05_658; acetyl-CoA acyltransferase: BG05_1016.

## Reaction sequence 7
(1) Sulfate <=> Adenylyl sulfate. ATP + Sulfate <=> Diphosphate + Adenylyl sulfate (R00529, EC 2.7.7.4). Catalysed by sulfate adenylyltransferase: sat (BG05_4469).
(2) Adenylyl sulfate <=> 3'-Phosphoadenylyl sulfate. ATP + Adenylyl sulfate <=> ADP + 3'-Phosphoadenylyl sulfate (R00509, EC 2.7.1.25). Catalysed by adenylylsulfate kinase: cysC (BG05_4468).
(3) 3'-Phosphoadenylyl sulfate <=> Sulfite. Thioredoxin + 3'-Phosphoadenylyl sulfate <=> Thioredoxin disulfide + Sulfite + Adenosine 3',5'-bisphosphate (R02021, EC 1.8.4.8). Catalysed by phosphoadenosine phosphosulfate reductase: BG05_4470.
(4) Sulfite <=> Hydrogen sulfide. Hydrogen sulfide + 3 NADP+ + 3 H2O <=> Sulfite + 3 NADPH + 3 H+ (R00858, EC 1.8.1.2). Catalysed by sulfite reductase (NADPH) flavoprotein alpha-component: BG05_1282.

## Further reactions
Acetyl-CoA <=> Malonyl-CoA. ATP + Acetyl-CoA + HCO3- <=> ADP + Orthophosphate + Malonyl-CoA (R00742, EC 6.4.1.2). Catalysed by acetyl-CoA carboxylase, biotin carboxylase subunit: accC (BG05_1833), BG05_3474; acetyl-CoA carboxylase carboxyl transferase subunit alpha: accA (BG05_1440), accA (BG05_4892); acetyl-CoA carboxylase carboxyl transferase subunit beta: accD (BG05_1439); acetyl-CoA carboxylase biotin carboxyl carrier protein: accB (BG05_1832), yngHB (BG05_3473).
Propenoyl-CoA <=> Propanoyl-CoA. Propanoyl-CoA + NADP+ <=> Propenoyl-CoA + NADPH + H+ (R00919, EC 1.3.1.-). Catalysed by acrylyl-CoA reductase (NADPH): BG05_5120.
(S)-Methylmalonyl-CoA <=> (R)-Methylmalonyl-CoA. (R)-Methylmalonyl-CoA <=> (S)-Methylmalonyl-CoA (R02765, EC 5.1.99.1). Catalysed by methylmalonyl-CoA/ethylmalonyl-CoA epimerase: BG05_4075.
Catechol <=> 2-Hydroxymuconate semialdehyde. Catechol + Oxygen <=> 2-Hydroxymuconate semialdehyde (R00816, EC 1.13.11.2). Catalysed by catechol 2,3-dioxygenase: BG05_1666, catE (BG05_2481).
2-Hydroxymuconate <=> gamma-Oxalocrotonate (R03966, EC 5.3.2.6). Catalysed by 4-oxalocrotonate tautomerase: BG05_631.
Acetaldehyde <=> Acetyl-CoA. Acetaldehyde + CoA + NAD+ <=> Acetyl-CoA + NADH + H+ (R00228, EC 1.2.1.10). Catalysed by acetaldehyde dehydrogenase / alcohol dehydrogenase: BG05_1655.
4-Methylcatechol <=> 2-Hydroxy-5-methyl-cis,cis-muconic semialdehyde. 4-Methylcatechol + Oxygen <=> 2-Hydroxy-5-methyl-cis,cis-muconic semialdehyde (R05295, EC 1.13.11.2). Catalysed by catechol 2,3-dioxygenase: BG05_1666, catE.
2-Hydroxy-5-methyl-cis,cis-muconate <=> 2-Oxo-5-methyl-cis-muconate (R05389, EC 5.3.2.6). Catalysed by 4-oxalocrotonate tautomerase: BG05_631.
Acetoacetyl-CoA <=> (R)-3-Hydroxybutanoyl-CoA. (R)-3-Hydroxybutanoyl-CoA + NADP+ <=> Acetoacetyl-CoA + NADPH + H+ (R01977, EC 1.1.1.36). Catalysed by acetoacetyl-CoA reductase: phbB (BG05_4582).
(R)-3-Hydroxybutanoyl-CoA <=> Crotonoyl-CoA. (R)-3-Hydroxybutanoyl-CoA <=> Crotonoyl-CoA + H2O (R03027, EC 4.2.1.55). Catalysed by 3-hydroxybutyryl-CoA dehydratase: BG05_2820, BG05_4056, BG05_4586.
(2S)-Ethylmalonyl-CoA <=> (2R)-Ethylmalonyl-CoA (R09979, EC 5.1.99.1). Catalysed by methylmalonyl-CoA/ethylmalonyl-CoA epimerase: BG05_4075.
Oxaloacetate + Acetyl-CoA <=> Citrate. Citrate + CoA <=> Acetyl-CoA + H2O + Oxaloacetate (R00351, EC 2.3.3.1, 2.3.3.5). Catalysed by citrate synthase: citZ, mmgD (BG05_3709).
Isocitrate <=> Oxalosuccinate. Isocitrate + NADP+ <=> Oxalosuccinate + NADPH + H+ (R01899, EC 1.1.1.42). Catalysed by isocitrate dehydrogenase: icd.
Oxalosuccinate <=> 2-Oxoglutarate. Oxalosuccinate <=> 2-Oxoglutarate + CO2 (R00268, EC 1.1.1.42). Catalysed by isocitrate dehydrogenase: icd.
2-Oxoglutarate <=> L-Glutamate. L-Glutamate + NADP+ + H2O <=> 2-Oxoglutarate + Ammonia + NADPH + H+ (R00248, EC 1.4.1.13). Catalysed by glutamate synthase (NADPH) large chain: BG05_1.
L-Lysine <=> D-Lysine (R00460, EC 5.1.1.10). Catalysed by amino-acid racemase: BG05_1283, BG05_3809.
Glycine <=> L-Serine. 5,10-Methylenetetrahydrofolate + Glycine + H2O <=> Tetrahydrofolate + L-Serine (R00945, EC 2.1.2.1). Catalysed by glycine hydroxymethyltransferase: BG05_688.
Hydroxypyruvate <=> D-Glycerate. D-Glycerate + NAD+ <=> Hydroxypyruvate + NADH + H+ (R01388, EC 1.1.1.81). Catalysed by glyoxylate/hydroxypyruvate/2-ketogluconate reductase: BG05_1117.
D-Glycerate <=> 2-Phospho-D-glycerate. D-Glycerate + ATP <=> 2-Phospho-D-glycerate + ADP (R08572, EC 2.7.1.165). Catalysed by glycerate 2-kinase: BG05_323.
2-Phospho-D-glycerate <=> Phosphoenolpyruvate. 2-Phospho-D-glycerate <=> Phosphoenolpyruvate + H2O (R00658, EC 4.2.1.11). Catalysed by enolase 1/2/3: eno (BG05_923).
2-Hydroxy-6-ketononatrienedioate <=> 2-Hydroxy-2,4-pentadienoate. 2-Hydroxy-6-ketononatrienedioate + H2O <=> 2-Hydroxy-2,4-pentadienoate + Fumarate (R06789, EC 3.7.1.14). Catalysed by 2-hydroxy-6-oxonona-2,4-dienedioate hydrolase: BG05_2581.
4-Methylbenzyl alcohol <=> p-Tolualdehyde. 4-Methylbenzyl alcohol + NAD+ <=> p-Tolualdehyde + NADH + H+ (R05282, EC 1.1.1.90). Catalysed by aryl-alcohol dehydrogenase: BG05_2376.
2-Methylbenzyl alcohol <=> 2-Methylbenzaldehyde. 2-Methylbenzyl alcohol + NAD+ <=> 2-Methylbenzaldehyde + NADH + H+ (R05348, EC 1.1.1.90). Catalysed by aryl-alcohol dehydrogenase: BG05_2376.
3-Methylbenzyl alcohol <=> 3-Methylbenzaldehyde. 3-Methylbenzyl alcohol + NAD+ <=> 3-Methylbenzaldehyde + NADH + H+ (R05347, EC 1.1.1.90). Catalysed by aryl-alcohol dehydrogenase: BG05_2376.
(3S)-3-Hydroxyadipyl-CoA <=> 3-Oxoadipyl-CoA. (3S)-3-Hydroxyadipyl-CoA + NAD+ <=> 3-Oxoadipyl-CoA + NADH + H+ (R06941, EC 1.1.1.157). Catalysed by 3-hydroxybutyryl-CoA dehydrogenase: BG05_659.
3-Oxoadipyl-CoA <=> Succinyl-CoA. Succinyl-CoA + Acetyl-CoA <=> CoA + 3-Oxoadipyl-CoA (R00829, EC 2.3.1.16). Catalysed by acetyl-CoA acyltransferase: BG05_1016.
Acetate <=> Acetyl-CoA. ATP + Acetate + CoA <=> AMP + Diphosphate + Acetyl-CoA (R00235, EC 6.2.1.1). Catalysed by acetyl-CoA synthetase: BG05_1375, BG05_1393, BG05_3469.
Formate + Tetrahydrofolate <=> 10-Formyltetrahydrofolate. Tetrahydrofolate + Formate + ATP <=> ADP + Orthophosphate + 10-Formyltetrahydrofolate (R00943, EC 6.3.4.3). Catalysed by formate--tetrahydrofolate ligase: BG05_3871.
10-Formyltetrahydrofolate <=> 5,10-Methenyltetrahydrofolate. 5,10-Methenyltetrahydrofolate + H2O <=> 10-Formyltetrahydrofolate + H+ (R01655, EC 3.5.4.9). Catalysed by methylenetetrahydrofolate dehydrogenase (NADP+) / methenyltetrahydrofolate cyclohydrolase: BG05_1836.
5,10-Methenyltetrahydrofolate <=> 5,10-Methylenetetrahydrofolate. 5,10-Methylenetetrahydrofolate + NADP+ <=> 5,10-Methenyltetrahydrofolate + NADPH (R01220, EC 1.5.1.5). Catalysed by methylenetetrahydrofolate dehydrogenase (NADP+) / methenyltetrahydrofolate cyclohydrolase: BG05_1836.
5,10-Methylenetetrahydrofolate <=> 5-Methyltetrahydrofolate. 5-Methyltetrahydrofolate + NAD+ <=> 5,10-Methylenetetrahydrofolate + NADH + H+ (R07168, EC 1.5.1.54). Catalysed by methionine synthase / methylenetetrahydrofolate reductase (NADH): BG05_1763.
Cadaverine <=> 5-Aminopentanal. Cadaverine + 2-Oxoglutarate <=> 5-Aminopentanal + L-Glutamate (R12214, EC 2.6.1.82). Catalysed by putrescine aminotransferase: ygjG (BG05_4537).
(2R)-3-Sulfolactate <=> 3-Sulfopyruvate. (2R)-3-Sulfolactate + NAD+ <=> 3-Sulfopyruvate + NADH + H+ (R07136, EC 1.1.1.37). Catalysed by malate dehydrogenase: mdh.
L-Aspartate <=> 4-Phospho-L-aspartate. ATP + L-Aspartate <=> ADP + 4-Phospho-L-aspartate (R00480, EC 2.7.2.4). Catalysed by aspartate kinase: BG05_2224, BG05_4161.
4-Phospho-L-aspartate <=> L-Aspartate 4-semialdehyde. L-Aspartate 4-semialdehyde + Orthophosphate + NADP+ <=> 4-Phospho-L-aspartate + NADPH + H+ (R02291, EC 1.2.1.11). Catalysed by aspartate-semialdehyde dehydrogenase: asd (BG05_2223), asd (BG05_3624).
Ascorbate <=> L-Ascorbate 6-phosphate. Protein N(pi)-phospho-L-histidine + Ascorbate <=> Protein histidine + L-Ascorbate 6-phosphate (R07671, EC 2.7.1.194). Catalysed by ascorbate PTS system EIIB component: BG05_3085; ascorbate PTS system EIIC component: BG05_3086.
2-Dehydro-3-deoxy-D-gluconate <=> 2-Dehydro-3-deoxy-6-phospho-D-gluconate. ATP + 2-Dehydro-3-deoxy-D-gluconate <=> ADP + 2-Dehydro-3-deoxy-6-phospho-D-gluconate (R01541, EC 2.7.1.45). Catalysed by 2-dehydro-3-deoxygluconokinase: BG05_1179.
3-Oxopropanoate <=> Acetyl-CoA. 3-Oxopropanoate + CoA + NAD+ <=> Acetyl-CoA + CO2 + NADH + H+ (R00705, EC 1.2.1.18, 1.2.1.27). Catalysed by malonate-semialdehyde dehydrogenase (acetylating) / methylmalonate-semialdehyde dehydrogenase: mmsA (BG05_2540), mmsA (BG05_3703).
3-Oxopropanoate <=> Acetyl-CoA. 3-Oxopropanoate + CoA + NADP+ <=> Acetyl-CoA + CO2 + NADPH + H+ (R00706, EC 1.2.1.18). Catalysed by malonate-semialdehyde dehydrogenase (acetylating) / methylmalonate-semialdehyde dehydrogenase: mmsA.
Glycerone <=> Glycerone phosphate. ATP + Glycerone <=> ADP + Glycerone phosphate (R01011, EC 2.7.1.29). Catalysed by triose/dihydroxyacetone kinase / FAD-AMP lyase (cyclizing): dhaK (BG05_4930).
D-Fructose 6-phosphate <=> D-Fructose 1,6-bisphosphate. ATP + D-Fructose 6-phosphate <=> ADP + D-Fructose 1,6-bisphosphate (R00756, EC 2.7.1.11). Catalysed by 6-phosphofructokinase 1: pfkA (BG05_1441).
Oxaloacetate <=> Phosphoenolpyruvate. ATP + Oxaloacetate <=> ADP + Phosphoenolpyruvate + CO2 (R00341, EC 4.1.1.49). Catalysed by phosphoenolpyruvate carboxykinase (ATP): pckA (BG05_1270).
Benzyl alcohol <=> Benzaldehyde. Benzyl alcohol + NAD+ <=> Benzaldehyde + NADH + H+ (R01763, EC 1.1.1.90). Catalysed by aryl-alcohol dehydrogenase: BG05_2376.
Nitrite <=> Ammonia. Ammonia + 2 H2O + 6 Oxidized ferredoxin <=> Nitrite + 6 Reduced ferredoxin + 6 H+ (R00790, EC 1.7.7.1). Catalysed by ferredoxin-nitrite reductase: BG05_4467.
Thiosulfate <=> Tetrathionate. 2 Thiosulfate + Decylubiquinone <=> Tetrathionate + Decylubiquinol (R07177, EC 1.8.5.2). Catalysed by thiosulfate dehydrogenase (quinone) large subunit: BG05_1674, BG05_316.
Acetaldehyde <=> Acetate. Acetaldehyde + NAD+ + H2O <=> Acetate + NADH + H+ (R00710, EC 1.2.1.3). Catalysed by aldehyde dehydrogenase (NAD+): BG05_2457, BG05_3192, BG05_4619.
Glycolate <=> Glyoxylate. Glycolate + NADP+ <=> Glyoxylate + NADPH + H+ (R00465, EC 1.1.1.79). Catalysed by glyoxylate/hydroxypyruvate/2-ketogluconate reductase: BG05_1117.
Glycolate <=> Glyoxylate. Glycolate + Oxygen <=> Glyoxylate + Hydrogen peroxide (R00475, EC 1.1.3.15). Catalysed by glycolate dehydrogenase FAD-linked subunit: glcD (BG05_4607); glycolate dehydrogenase iron-sulfur subunit: BG05_4608.

The pathway described above: Microbial metabolism in diverse environments - Bacillus mycoides ATCC 6462
KEGG pathway bmyo01120
Class: Pathway map
